One subsystem of 1659.4 (emmamglass/PATHGENN), a genome-scale metabolic model of Actinomyces israelii: 15 reactions and 14 genes.
The model file names no subsystems; reactions are grouped by the subsystem or pathway that their identifiers have in BiGG, VMH, KEGG or MetaCyc, so a group may be only a fragment of its pathway.
The model names genes by KEGG entries, such as air:NCTC12972_00974. These are probably homologs, not this organism's own genes.

1. Dahpsyn-Rxn.N, EC 2.5.1.54, 4.1.2.15
   Phosphoenolpyruvate + D-Erythrose4-phosphate + H2O => DAHP + Phosphate  (cytosol)
   Genes: air:NCTC12972_00974

2. 3-Dehydroquinate-Synthase-Rxn.D, EC 4.2.3.4
   DAHP => Phosphate + 5-Dehydroquinate  (cytosol)
   Genes: air:NCTC12972_00793

3. 3-DEHYDROQUINATE-DEHYDRATASE-RXN, EC 4.2.1.10
   5-Dehydroquinate <=> 3-Dehydroshikimate + H2O  (cytosol)
   Genes: air:NCTC12972_00034

4. Shikimate 5-Dehydrogenase, EC 1.1.1.25, 1.1.1.282
   NADP + Shikimate <=> NADPH + H+ + 3-Dehydroshikimate  (cytosol)
   Genes: air:NCTC12972_00791

5. 1-(2-Carboxyphenylamino)-1-deoxy-D-ribulose-5-phosphate, EC 4.1.1.48
   1-(2-carboxyphenylamino)-1-deoxyribulose 5-phosphate + H+ => H2O + CO2 + Indoleglycerol phosphate  (cytosol)
   Genes: air:NCTC12972_00913

6. (1S,2R)-1-C-(Indol-3-Yl)Glycerol 3-Phosphate D-Glyceraldehyde-3-Phosphate-Lyase, EC 4.1.2.8, 4.2.1.20
   Indoleglycerol phosphate <=> indol + Glyceraldehyde3-phosphate  (cytosol)
   Genes: air:NCTC12972_01111

7. L-Serine hydro-lyase (adding indoleglycerol-phosphate), EC 4.2.1.122, 4.2.1.20
   L-Serine + indol => L-Tryptophan + H2O  (cytosol)
   Genes: air:NCTC12972_01111

8. ANPRT, EC 2.4.2.18
   Anthranilate + PRPP => N-5-phosphoribosyl-anthranilate + PPi + H+  (cytosol)
   Genes: daa:AKL17_1428

9. ATP:shikimate 3-phosphotransferase, EC 2.7.1.71
   Shikimate + ATP <=> 3-phosphoshikimate + ADP + H+  (cytosol)
   Genes: air:NCTC12972_00793 or air:NCTC12972_00794

10. 3-Phosphoshikimate 1-Carboxyvinyltransferase, EC 2.5.1.19
   Phosphoenolpyruvate + 3-phosphoshikimate => Phosphate + 5-O--1-Carboxyvinyl-3-phosphoshikimate  (cytosol)
   Genes: air:NCTC12972_00263

11. Chorismate Synthase, EC 4.2.3.5
   5-O--1-Carboxyvinyl-3-phosphoshikimate => Phosphate + Chorismate  (cytosol)
   Genes: air:NCTC12972_00792

12. Chorismate Mutase, EC 5.4.99.5
   Chorismate => Prephenate  (cytosol)
   Genes: air:NCTC12972_01210

13. Prephenate Dehydrogenase, EC 1.3.1.12
   Prephenate + NAD => NADH + CO2 + p-hydroxyphenylpyruvate  (cytosol)
   Genes: air:NCTC12972_00870

14. Prephenate Dehydratase, EC 4.2.1.51, 4.2.1.91
   H+ + Prephenate => H2O + CO2 + Phenylpyruvate  (cytosol)
   Genes: vow:A9237_17550 or air:NCTC12972_01857

15. L-Arogenate hydro-lyase (decarboxylating), EC 4.2.1.51, 4.2.1.91
   Pretyrosine + H+ => H2O + CO2 + L-Phenylalanine  (cytosol)
   Genes: vow:A9237_17550 or air:NCTC12972_01857

Genes: air:NCTC12972_00974, air:NCTC12972_00034, air:NCTC12972_01111, air:NCTC12972_00913, air:NCTC12972_00870, daa:AKL17_1428, air:NCTC12972_00793, air:NCTC12972_00794, vow:A9237_17550, air:NCTC12972_01857, air:NCTC12972_00792, air:NCTC12972_00791, air:NCTC12972_00263, air:NCTC12972_01210

Subsystem: Phenylalanine, tyrosine and tryptophan biosynthesis